B_producta (DriesClose/Validation-PaRMMoSaHN): acrylonitrile degradation I
Organism: an organism or community that the file does not name
7 reactions and 2 genes.

reaction | equation | compartment | EC | gene rule | PMID
Acetamide amidohydrolase | H2O + Acetamide → NH3 + Acetate | cytosol | 3.5.1.4 | OCPOBL_16805 or OCPOBL_18730 | -
2-phenylacetamide amidohydrolase | H2O + H+ + 2-Phenylacetamide → NH3 + PACT | cytosol | 3.5.1.4 | OCPOBL_16805 or OCPOBL_18730 | -
Indole-3-acetamide amidohydrolase | H2O + Indole-3-acetamide → NH3 + Indoleacetate | cytosol | 3.5.1.4 | OCPOBL_16805 or OCPOBL_18730 | -
4-Guanidinobutanamide amidohydrolase | H2O + 4-Guanidinobutanamide → NH3 + 4-Guanidinobutanoate | cytosol | 3.5.1.4 | OCPOBL_16805 or OCPOBL_18730 | -
AMID5 | H2O + Acrylamide → NH3 + Acrylate | cytosol | 3.5.1.4 | OCPOBL_16805 or OCPOBL_18730 | -
Acylamide aminohydrolase | H2O + Benzamide → NH3 + Benzoate | cytosol | 3.5.1.4 | OCPOBL_16805 or OCPOBL_18730 | -
Monocarboxylic acid amide amidohydrolase | H2O + Monocarboxylic acid amide → NH3 + Carboxylic acid | cytosol | 3.5.1.4 | OCPOBL_16805 or OCPOBL_18730 | -

Genes: OCPOBL_16805, OCPOBL_18730